One subsystem of AGORA 1.03 Neisseria macacae ATCC 33926, a genome-scale metabolic model of Neisseria macacae ATCC 33926: 17 reactions and 17 genes.

1. Oxaloacetate synthase, reversible
   Citrate + Coenzyme A + proton <-> Acetyl-CoA + Water + Oxaloacetate  (cytosol)
   Genes: g.28897.CDS.2019 or g.28897.CDS.1603

2. Malate Dehydrogenase, EC 1.1.1.299, 1.1.1.37
   (S)-malate(2-) + Nicotinamide adenine dinucleotide <-> proton + Nicotinamide adenine dinucleotide - reduced + Oxaloacetate  (cytosol)
   Genes: g.28897.CDS.1195 or g.28897.CDS.1195

3. ITP oxaloacetate carboxy lyase adding ITP phosphoenolpyruvate forming, irreversible
   ITP(3-) + Oxaloacetate -> carbon dioxide + IDP(3-) + Phosphoenolpyruvate  (cytosol)
   Genes: g.28897.CDS.2332 or g.28897.CDS.2210

4. succinate dehyrdogenase
   Flavin adenine dinucleotide reduced + Ubiquinone-8 <-> Flavin adenine dinucleotide oxidized + Ubiquinol-8  (cytosol)
   Genes: (g.28897.CDS.2239 and g.28897.CDS.2199) or g.28897.CDS.2020 or g.28897.CDS.2146

5. 3-Carboxy-1-hydroxypropyl-ThPP:lipoamide
   3-Carboxy-1-hydroxypropyl-ThPP + lipoamide <-> S-Succinyldihydrolipoamide + Thiamine diphosphate  (cytosol)
   Genes: g.28897.CDS.2159

6. 2-oxoglutarate dehydrogenase
   2-Oxoglutarate + proton + Thiamine diphosphate -> 3-Carboxy-1-hydroxypropyl-ThPP + carbon dioxide  (cytosol)
   Genes: g.28897.CDS.2159

7. fumarate reductase
   Fumarate + Menaquinol 8 -> Menaquinone 8 + Succinate  (cytosol)
   Genes: g.28897.CDS.2239 or (unknown gene and g.28897.CDS.2146 and unknown genes and g.28897.CDS.2020 and unknown gene) or (g.28897.CDS.2199 and g.28897.CDS.2239)

8. Malate dehydrogenase (menaquinone 8 as acceptor)
   (S)-malate(2-) + Menaquinone 8 -> Menaquinol 8 + Oxaloacetate  (cytosol)
   Genes: g.28897.CDS.265

9. succinate dehydrogenase, EC 1.3.5.1
   Flavin adenine dinucleotide oxidized + Succinate <-> Flavin adenine dinucleotide reduced + Fumarate  (cytosol)
   Genes: g.28897.CDS.2020 or g.28897.CDS.2146 or (g.28897.CDS.2199 and unknown gene and g.28897.CDS.2239)

10. fumarate reductase, EC 1.3.99.1
   2-Demethylmenaquinol 8 + Fumarate -> 2-Demethylmenaquinone 8 + Succinate  (cytosol)
   Genes: g.28897.CDS.2239 or (g.28897.CDS.2020 and unknown genes and g.28897.CDS.2146 and unknown gene) or (g.28897.CDS.2199 and g.28897.CDS.2239)

11. succinate dehydrogenase (irreversible)
   Ubiquinone-8 + Succinate -> Fumarate + Ubiquinol-8  (cytosol)
   Genes: g.28897.CDS.2239 or (unknown gene and g.28897.CDS.2020 and unknown genes and g.28897.CDS.2146 and unknown gene) or (g.28897.CDS.2239 and g.28897.CDS.2199)

12. fumarate reductase
   Fumarate + Ubiquinol-8 -> Ubiquinone-8 + Succinate  (cytosol)

13. succinyl-CoA synthetase (ADP-forming), EC 6.2.1.5
   ATP + Coenzyme A + Succinate <-> ADP + hydrogenphosphate + Succinyl-CoA  (cytosol)
   Genes: g.28897.CDS.2750 and g.28897.CDS.2622

14. succinyl-CoA:enzyme N6-(dihydrolipoyl)lysine S-succinyltransferase, irreversible
   dihydrolipoamide + Succinyl-CoA -> S-Succinyldihydrolipoamide + Coenzyme A  (cytosol)
   Genes: g.28897.CDS.2219

15. Fumarase, EC 4.2.1.2
   Fumarate + Water <-> (S)-malate(2-)  (cytosol)
   Genes: (g.28897.CDS.480 or g.28897.CDS.601) or g.28897.CDS.1558

16. (S)-Malate:FAD oxidoreductase, irreversible
   Flavin adenine dinucleotide oxidized + (S)-malate(2-) -> Flavin adenine dinucleotide reduced + Oxaloacetate  (cytosol)
   Genes: g.28897.CDS.265

17. Malate dehydrogenase (ubiquinone 8 as acceptor)
   (S)-malate(2-) + Ubiquinone-8 -> Oxaloacetate + Ubiquinol-8  (cytosol)
   Genes: g.28897.CDS.265

Genes: g.28897.CDS.2159, g.28897.CDS.2239, g.28897.CDS.2146, g.28897.CDS.2020, g.28897.CDS.2199, g.28897.CDS.480, g.28897.CDS.601, g.28897.CDS.1558, g.28897.CDS.265, g.28897.CDS.1195, g.28897.CDS.2332, g.28897.CDS.2210, g.28897.CDS.2019, g.28897.CDS.1603, g.28897.CDS.2750, g.28897.CDS.2622, g.28897.CDS.2219

Subsystem: Citric acid cycle